Sulfur metabolism in an organism or community that the file does not name
Subsystem of SRR9222209.asm1 (Gibbons-Lab/2021_microbiome_course_data), a genome-scale metabolic model of an organism or community that the file does not name. It holds 4 reactions and 2 genes.
The model file names no subsystems; reactions are grouped by the subsystem or pathway that their identifiers have in BiGG, VMH, KEGG or MetaCyc, so a group may be only a fragment of its pathway.

reaction | equation | compartment | EC | gene rule | PMID
Aminoacetaldehyde oxidation | Aminoacetaldehyde + H2O + NAD+ <-> Glycine + 2 H+ + NADH | cytosol | - | k141_102_31 | -
Adenosine 5'-phosphosulfate reductase; | Adenosine 5'-phosphosulfate + Reduced thioredoxin -> AMP + 2 H+ + Sulfite + Oxidized thioredoxin | cytosol | 1.8.4.10 | k141_109_17 | -
Metanesulfonate reductase  NADPH2 | Methanethiol + 3 H2O + 3 NADP+ <-> 4 H+ + Methanesulfonate + 3 NADPH | cytosol | 1.8.2.2 | - | -
PAPSSH | 2 H+ + Adenosine 3',5'-bisphosphate + Sulfate <-> H2O + 3'-Phosphoadenylyl sulfate | cytosol | 3.6.2.2 | - | -